iPfu, Genome-scale metabolic model of Pyrococcus furiosus Strain DSM 3638 (zhanglab/GEM-iPfu): "Energy metabolism"
Organism: an organism or community that the file does not name
4 reactions and 37 genes.

1. Archaeal-type sodium-drive ATP synthase (A0A1 ATP synthase) (atps)
   ADP [cytosol] + Phosphate [cytosol] + 4 Sodium [extracellular space] <=> H2O [cytosol] + ATP [cytosol] + 4 Sodium [cytosol]
   Genes: PF0184 and PF0183 and PF0182 and PF0181 and PF0180 and PF0179 and PF0178 and PF0177 and PF0176
   Evidence: PMID 24650628, 25593316, 17614964, 22800682

2. membrane bound hydrogenase (mbh)
   2 Proton (H+) [cytosol] + 2 Reduced ferredoxin (2[4Fe-4S]) (Fdred) [cytosol] + Sodium [cytosol] => 2 Oxidized ferredoxin (2[4Fe-4S]) (Fdox) [cytosol] + Hydrogen [cytosol] + Sodium [extracellular space]
   Genes: PF1436 and PF1435 and PF1434 and PF1433 and PF1432 and PF1431 and PF1430 and PF1429 and PF1428 and PF1427 and PF1426 and PF1425 and PF1424 and PF1423
   Evidence: PMID 26808919, 22713092

3. membrane bound complex (mbs)
   2 Proton (H+) [cytosol] + Sulfur [cytosol] + 2 Reduced ferredoxin (2[4Fe-4S]) (Fdred) [cytosol] + 2 Sodium [cytosol] => 2 Oxidized ferredoxin (2[4Fe-4S]) (Fdox) [cytosol] + Hydrogen sulfide [cytosol] + 2 Sodium [extracellular space]
   Genes: PF1453 and PF1452 and PF1451 and PF1450 and PF1449 and PF1448 and PF1447 and PF1446 and PF1445 and PF1444 and PF1443 and PF1442 and PF1441
   Evidence: PMID 21965560, 17449625, 26808919, 22713092, 28295726, 33230146
   Note: "the function of this reaction is still unclear"

4. Coenzyme A dependent NADPH sulfur oxidoreductase (NSR) (nsr), EC 1.8.1.18
   NADPH + Proton (H+) + Sulfur => NADP + Hydrogen sulfide  (cytosol)
   Genes: PF1186
   Evidence: PMID 17449625, 21965560

Genes: PF0184, PF0183, PF0182, PF0181, PF0180, PF0179, PF0178, PF0177, PF0176, PF1436, PF1435, PF1434, PF1433, PF1432, PF1431, PF1430, PF1429, PF1428, PF1427, PF1426, PF1425, PF1424, PF1423, PF1453, PF1452, PF1451, PF1450, PF1449, PF1448, PF1447, PF1446, PF1445, PF1444, PF1443, PF1442, PF1441, PF1186